434924.5 (emmamglass/PATHGENN): Lipopolysaccharide biosynthesis
Organism: Coxiella burnetii CbuK_Q154
17 reactions and 20 genes.
The model file names no subsystems; reactions are grouped by the subsystem or pathway that their identifiers have in BiGG, VMH, KEGG or MetaCyc, so a group may be only a fragment of its pathway.
Identifiers like cbu:CBU_1996 are KEGG genes, often of other species, which seem to stand in for this genome's matching genes.

1. D-Glycero-Alpha-D-Manno-Heptose 1,7-Bisphosphate 7-Phosphohydrolase (rxn16613_c), EC 3.1.3.83
   (5R)-5-[(1R)-1-hydroxy-2-(phosphonatooxy)ethyl]-1-O-phosphonato-alpha-D-lyxopyranose + H2O ⇌ 1-O-phosphonato-D-glycero-alpha-D-manno-heptopyranose + Phosphate  (cytosol)
   Genes: cbu:CBU_1996 or cbs:COXBURSA331_A0791

2. sedoheptulose 7-phosphate isomerase (rxn13947_c), EC 5.3.1.28
   Sedoheptulose7-phosphate ⇌ D-Glycero-D-manno-heptose7-phosphate  (cytosol)
   Genes: cbu:CBU_1743 or cbs:COXBURSA331_A0792

3. D-glycero-D-manno-heptose 7-phosphate kinase (rxn13941_c), EC 2.7.1.167
   ATP + D-Glycero-D-manno-heptose7-phosphate ⇌ ADP + H+ + D-Glycero-D-manno-heptose1-7-bisphosphate  (cytosol)
   Genes: cbd:CBUD_0342 or msc:BN69_2081

4. D-Glycero-Beta-D-Manno-Heptose 1,7-Bisphosphate 7-Phosphohydrolase (rxn03919_c), EC 3.1.3.82
   D-Glycero-D-manno-heptose1-7-bisphosphate + H2O ⇌ D-Glycero-D-manno-heptose1-phosphate + Phosphate  (cytosol)
   Genes: cbu:CBU_1996 or cbs:COXBURSA331_A0791

5. D-glycero-D-manno-hepose 1-phosphate adenyltransferase (rxn13940_c), EC 2.7.7.70
   ATP + D-Glycero-D-manno-heptose1-phosphate → ADP-D-glycero-D-manno-heptose + PPi  (cytosol)
   Genes: cbd:CBUD_0342 or msc:BN69_2081

6. D-glycero-alpha-D-manno-heptose 7-phosphate aldose-ketose-isomerase (rxn16611_c), EC 5.3.1.28
   Sedoheptulose7-phosphate ⇌ (5R)-5-[(1R)-1-hydroxy-2-(phosphonatooxy)ethyl]-alpha-D-lyxopyranose  (cytosol)
   Genes: cbu:CBU_1743 or cbs:COXBURSA331_A0792

7. Udp-2,3-Diacylglucosamine Pyrophosphatase (rxn20046_c), EC 3.6.1.54
   H2O + UDP-2,3-bis(3-hydroxytetradecanoyl)glucosamine → 2 H+ + UMP + Lipid X  (cytosol)
   Genes: cbc:CbuK_1720

8. Udp-2,3-Bis(3-Hydroxytetradecanoyl)Glucosamine:2,3-Bis-(3-Hydroxytetradecanoyl)-Alpha-D-Glucosaminyl-1-Phosphate 2,3-Bis(3-Hydroxytetradecanoyl)-Glucosaminyltransferase (rxn03159_c), EC 2.4.1.182
   UDP-2,3-bis(3-hydroxytetradecanoyl)glucosamine + Lipid X ⇌ Lipid A disaccharide + UDP  (cytosol)
   Genes: cbc:CbuK_1635 or bacc:BRDCF_p905

9. Lipid-A 4'-Kinase (rxn27286_c), EC 2.7.1.130
   Lipid A disaccharide + ATP ⇌ ADP + H+ + Lipid IV(A)  (cytosol)
   Genes: net:Neut_2110 or cbc:CbuK_0725

10. Cmp-3-Deoxy-D-Manno-Oct-2-Ulosonate:Lipid Iva 3-Deoxy-D-Manno-Oct-2-Ulosonate Transferase (rxn03182_c), EC 2.4.99.12
   Lipid IV(A) + CMP-KDO ⇌ KDO-lipid IV(A) + CMP + H+  (cytosol)
   Genes: hor:Hore_18890 or cbc:CbuK_2005 or hhl:Halha_2401

11. Cmp-3-Deoxy-D-Manno-Oct-2-Ulosonate:(Kdo)-Lipid Iva 3-Deoxy-D-Manno-Oct-2-Ulosonate Transferase (rxn03439_c), EC 2.4.99.13
   CMP-KDO + KDO-lipid IV(A) ⇌ kdo2-lipid iva + CMP + H+  (cytosol)
   Genes: hor:Hore_18890 or cbc:CbuK_2005 or hhl:Halha_2401

12. 2-Dehydro-3-deoxy-D-octonate-8-phosphate (rxn32365_c), EC 2.5.1.55, 4.1.2.16
   D-Arabinose5-phosphate + H2O + Phosphoenolpyruvate → 3-Deoxy-D-manno-octulosonate8-phosphate + Phosphate  (cytosol)
   Genes: cbc:CbuK_0335

13. 3-Deoxy-Manno-Octulosonate-8-Phosphatase (rxn32076_c), EC 3.1.3.45
   H2O + 3-Deoxy-D-manno-octulosonate8-phosphate → Phosphate + KDO  (cytosol)
   Genes: cbc:CbuK_1506

14. CTP:3-deoxy-D-manno-octulosonate cytidylyltransferase (rxn02405_c), EC 2.7.7.38
   KDO + CTP → CMP-KDO + PPi + H+  (cytosol)
   Genes: cbc:CbuK_1381

15. LpxC deacetylase (rxn31098_c), EC 3.5.1.108
   UDP-3-O-(beta-hydroxymyristoyl)-N-acetylglucosamine + H2O ⇌ UDP-3-O-(beta-hydroxymyristoyl)-D-glucosamine + Acetate  (cytosol)
   Genes: cbc:CbuK_1912

16. (3R)-3-Hydroxymyristoyl-[Acyl-Carrier Protein]:Udp-3-O-[(3R)-3-Hydroxymyristoyl]-Alpha-D-Glucosamine N-Acetyltransferase (rxn06723_c), EC 2.3.1.191
   UDP-2,3-bis(3-hydroxytetradecanoyl)glucosamine + ACP ⇌ UDP-3-O-(beta-hydroxymyristoyl)-D-glucosamine + HMA  (cytosol)
   Genes: cbu:CBU_0613

17. (R)-3-Hydroxytetradecanoly-[Acyl-Carrier-Protein]:Udp-N-Acetyl-Glucosamine 3-O-(3-Hydroxytetradecanoyl)Transferase (rxn06729_c), EC 2.3.1.129
   HMA + UDP-N-acetylglucosamine + H+ ⇌ UDP-3-O-(beta-hydroxymyristoyl)-N-acetylglucosamine + ACP  (cytosol)
   Genes: cbu:CBU_0615

Genes: hor:Hore_18890, cbc:CbuK_2005, hhl:Halha_2401, cbu:CBU_1996, cbs:COXBURSA331_A0791, cbc:CbuK_1381, net:Neut_2110, cbc:CbuK_0725, cbc:CbuK_1912, cbc:CbuK_1635, bacc:BRDCF_p905, cbu:CBU_1743, cbs:COXBURSA331_A0792, cbu:CBU_0615, cbc:CbuK_1720, cbc:CbuK_0335, cbc:CbuK_1506, cbu:CBU_0613, cbd:CBUD_0342, msc:BN69_2081